1544416.3 (emmamglass/ProbioticsAndWomensHealth): Riboflavin metabolism
Organism: Corynebacterium oculi
10 reactions and 10 genes.
The model file names no subsystems; reactions are grouped by the subsystem or pathway that their identifiers have in BiGG, VMH, KEGG or MetaCyc, so a group may be only a fragment of its pathway.
The model names genes by KEGG entries, such as cef:CE1716. These are probably homologs, not this organism's own genes.

1. 5-Amino-6-(5-Phosphoribitylamino)Uracil:Nadp+ 1'-Oxidoreductase, EC 1.1.1.193
   5-Amino-6--5-phosphoribitylaminouracil + NADP <=> NADPH + H+ + 5-Amino-6--5-phosphoribosylaminouracil  (cytosol)
   Genes: cef:CE1716 or sco:SCO6058

2. 5-amino-6-(5-phosphoribitylamino)uracil phosphatase, EC 3.1.3.-, 3.1.3.104
   H2O + 5-Amino-6--5-phosphoribitylaminouracil => Phosphate + 4--1-D-Ribitylamino-5-aminouracil  (cytosol)
   Genes: koe:A225_1970 or thep:DYI95_000730 or erm:EYR00_04730

3. 5-amino-6-(D-ribitylamino)uracil butanedionetransferase, EC 2.5.1.78
   4--1-D-Ribitylamino-5-aminouracil + 3-4-dihydroxy-2-butanone4-phosphate => 6-7-Dimethyl-8--1-D-ribityllumazine + 2 H2O + Phosphate + H+  (cytosol)
   Genes: cax:CATYP_04940

4. 6,7-Dimethyl-8-(1-D-ribityl)lumazine:6,7-dimethyl-8-(1-D-ribityl), EC 2.5.1.9
   H+ + 2 6-7-Dimethyl-8--1-D-ribityllumazine => Riboflavin + 4--1-D-Ribitylamino-5-aminouracil  (cytosol)
   Genes: cted:CTEST_07145

5. ATP:riboflavin 5'-phosphotransferase, EC 2.7.1.26
   ATP + Riboflavin <=> ADP + FMN  (cytosol)
   Genes: cfk:CFRA_07250 or sbr:SY1_23010

6. Fmn Hydrolase, EC 3.1.3.-, 3.1.3.102, 3.1.3.2
   H2O + FMN => Phosphate + H+ + Riboflavin  (cytosol)
   Genes: koe:A225_1970 or erm:EYR00_04730

7. ATP:FMN adenylyltransferase, EC 2.7.7.2
   ATP + FMN => PPi + FAD  (cytosol)
   Genes: cfk:CFRA_07250 or sbr:SY1_23010

8. 3,4-Dihydroxy-2-butanone 4-phosphate synthase, EC 4.1.99.12
   D-Ribulose5-phosphate => Formate + H+ + 3-4-dihydroxy-2-butanone4-phosphate  (cytosol)
   Genes: cfk:CFRA_05440

9. GTP 7,8-8,9-dihydrolase (diphosphate-forming), EC 3.5.4.25
   3 H2O + GTP => PPi + Formate + 3 H+ + 2,5-Diamino-6-(5'-phosphoribosylamino)-4-pyrimidineone  (cytosol)
   Genes: cfk:CFRA_05440

10. 2,5-Diamino-6-hydroxy-4-(5-phosphoribosylamino)-pyrimidine 2-aminohydrolase, EC 3.5.4.26
   2,5-Diamino-6-(5'-phosphoribosylamino)-4-pyrimidineone + H2O + H+ => 5-Amino-6--5-phosphoribosylaminouracil + NH3  (cytosol)
   Genes: cef:CE1716